AGORA2 Sutterella wadsworthensis 2 1 59BFAA: Reactions with no subsystem
Organism: Sutterella wadsworthensis 2 1 59BFAA
21 reactions and 14 genes.

1. ATP synthase (four protons for one ATP), periplasmatic (ATPS4pp)
   ADP [cytosol] + 4 H+ [periplasm] + phosphate [cytosol] => ATP [cytosol] + H2O [cytosol] + 3 H+ [cytosol]

2. cytochrome oxidase bd (ubiquinol-8: 2 protons), periplasmatic (CYTBDpp)
   2 H+ [cytosol] + 0.5 O2 [cytosol] + Ubiquinol-8 [cytosol] => H2O [cytosol] + 2 H+ [periplasm] + Ubiquinone-8 [cytosol]

3. formate dehydrogenase (quinone-8: 2 protons), periplasmatic (FDH2pp)
   Formate [cytosol] + 3 H+ [cytosol] + Ubiquinone-8 [cytosol] => CO2 [cytosol] + 2 H+ [periplasm] + Ubiquinol-8 [cytosol]

4. flavin reductase (NAD) (FLVRx), EC 1.5.1.36, 1.5.1.41
   H+ + NADH + Riboflavin => NAD+ + Reduced riboflavin  (cytosol)
   Genes: HMPREF9465_RS09135

5. frdo (FRDO), EC 1.18.1.2
   Reduced ferredoxin + NADP+ => Oxidized ferredoxin + H+ + NADPH  (cytosol)
   Genes: WP_005435846.1 or WP_005433794.1 or HMPREF9465_RS08065

6. hydrogenase (ubiquinone-8: 2 protons), periplasmatic (HYD1pp)
   Hydrogen [cytosol] + 2 H+ [cytosol] + Ubiquinone-8 [cytosol] => 2 H+ [periplasm] + Ubiquinol-8 [cytosol]

7. Respiratory nitrate reductase, periplasmic (Ubiquinol), periplasmatic (NO3rPuqpp)
   Nitrate [periplasm] + Ubiquinol-8 [cytosol] => H2O [periplasm] + Nitrite [periplasm] + Ubiquinone-8 [cytosol]

8. Ammonia-forming cytochrome c nitrite reductase, periplasmic (Menaquinol), periplasmatic (NO2rPmqpp)
   2 H+ [periplasm] + 3 Menaquinol 8 [cytosol] + Nitrite [periplasm] => 2 H2O [periplasm] + 3 Menaquinone 8 [cytosol] + Ammonium [periplasm]

9. Hydrogenase (menaquinone8: 2 protons), periplasmatic (HYD2pp)
   Hydrogen [cytosol] + 2 H+ [cytosol] + Menaquinone 8 [cytosol] => 2 H+ [periplasm] + Menaquinol 8 [cytosol]

10. cytochrome oxidase bd (menaquinol-8: 2 protons), periplasmatic (CYTBD2pp)
   2 H+ [cytosol] + Menaquinol 8 [cytosol] + 0.5 O2 [cytosol] => H2O [cytosol] + 2 H+ [periplasm] + Menaquinone 8 [cytosol]

11. bio1
   0.0079397 10-Formyltetrahydrofolate + 0.0079397 2-Demethylmenaquinone 8 + 0.0079397 5-Methyltetrahydrofolate + 0.0079397 acyl carrier protein + 0.0018061 Peptidoglycan polymer (n subunits) + 0.0079397 Adenosylcobalamin + 0.26756 L-alanine + 0.0079397 S-Adenosyl-L-methionine + 0.1934 L-arginine + 0.14833 L-asparagine + 0.14833 L-aspartate + 41.2914 ATP + 0.0079397 calcium(2+) + 0.0079397 Chloride + 0.0085871 cardiolipin (tetraoctadecanoyl, n-C18:0) + 0.0085871 cardiolipin (14-methyl-hexadecanoyl, anteiso-C17) + 0.0085871 cardiolipin (15-methyl-hexadecanoyl, iso-C17) + 0.0079397 CoA + 0.0079397 Co2+ + 0.025039 core oligosaccharide lipid A + 0.026124 CTP + 0.0079397 Cu2+ + 0.056954 L-cysteine + 0.010076 dATP + 0.016794 dCTP + 0.016794 dGTP + DNA replication + 0.02504 dTDP-L-rhamnose + 0.010076 dTTP + 0.0079397 FAD + 0.0079397 Fe2+ + 0.0079397 Fe3+ + 0.261 L-glutamine + 0.261 L-glutamate + 0.40933 Glycine + 0.0079397 Reduced glutathione + 0.042403 GTP + 41.257 H+ + 0.081948 L-histidine + 0.27043 L-isoleucine + 0.0079397 potassium + 0.02504 KDO(2)-lipid IV(A) with laurate + 0.34746 L-leucine + 0.3237 L-lysine + 0.1135 L-methionine + 0.0079397 magnesium + 0.0079397 Mn2+ + 0.0079397 Menaquinone 8 + 0.0079397 NAD+ + 0.0079397 NADP+ + 0.0085871 phosphatidylethanolamine (dioctadecanoyl, n-C18:0) + 0.0085871 Phosphatidylethanolamine (14-methyl-hexadecanoyl, anteiso-C17) + 0.0085871 Phosphatidylethanolamine (15-methyl-hexadecanoyl, iso-C17) + 0.0085871 Phosphatidylglycerol (dioctadecanoyl, n-C18:0) + 0.0085871 Phosphatidylglycerol (14-methyl-hexadecanoyl, anteiso-C17) + 0.0085871 Phosphatidylglycerol (15-methyl-hexadecanoyl, iso-C17) + 0.17619 L-phenylalanine + 0.0079397 Protoheme + 0.16103 L-proline + Protein biosynthesis + 0.0079397 Putrescine + 0.0079397 Pyridoxal 5-phosphate + 0.0079397 Ubiquinone-8 + 0.0079397 Riboflavin + RNA transcription + 0.21675 L-serine + 0.0079397 Siroheme + 0.0079397 sulfate + 0.0079397 Spermidine + 0.0079397 5,6,7,8-Tetrahydrofolate + 0.0079397 Thiamine diphosphate + 0.18684 L-threonine + 0.054496 L-tryptophan + 0.11104 L-tyrosine + 0.0018061 Undecaprenyl diphosphate + 0.028225 UTP + 0.30772 L-valine + 0.0079397 Zinc => 0.0072242 Peptidoglycan polymer (n-1 subunits) + 41.257 ADP + 0.0079397 apoprotein + Produced biomass + 0.0079397 Cobinamide + 0.0079397 5,6-Dimethylbenzimidazole + 45.354 H2O + 41.2491 phosphate + 0.18489 Diphosphate  (cytosol)

12. Dimethyl sulfoxide reductase (Menaquinol 8) (DMSOR1), EC 1.8.5.3
   Dimethyl sulfoxide + Menaquinol 8 => Dimethyl sulfide + H2O + Menaquinone 8  (cytosol)
   Genes: unknown gene and (HMPREF9465_RS05040 or HMPREF9465_RS11300 or HMPREF9465_RS06960 or HMPREF9465_RS06150) and (HMPREF9465_RS10280 or HMPREF9465_RS11305 or HMPREF9465_RS06145)

13. Dimethyl sulfoxide reductase (Menaquinol), periplasmatic (DMSORmqpp)
   Dimethyl sulfoxide [periplasm] + Menaquinol 8 [cytosol] => Dimethyl sulfide [periplasm] + H2O [periplasm] + Menaquinone 8 [cytosol]

14. Respiratory nitrate reductase, periplasmic (Menaquinol), periplasmatic (NO3rPmqpp)
   Menaquinol 8 [cytosol] + Nitrate [periplasm] => H2O [periplasm] + Menaquinone 8 [cytosol] + Nitrite [periplasm]

15. Ammonia-forming cytochrome c nitrite reductase, periplasmic (Ubiquinol), periplasmatic (NO2rPuqpp)
   2 H+ [periplasm] + Nitrite [periplasm] + 3 Ubiquinol-8 [cytosol] => 2 H2O [periplasm] + Ammonium [periplasm] + 3 Ubiquinone-8 [cytosol]

16. Trimethylamine N-oxide reductase (menaquinol 8) (TMAOR1), EC 1.6.6.9
   H+ + Menaquinol 8 + Trimethylamine N-oxide => H2O + Menaquinone 8 + trimethylamine  (cytosol)
   Genes: (HMPREF9465_RS06145 or HMPREF9465_RS11305 or HMPREF9465_RS10280) and (HMPREF9465_RS05040 or HMPREF9465_RS11300 or HMPREF9465_RS06150 or HMPREF9465_RS06960) and unknown gene

17. Cytochrome c nitrite reductase (NTRIR5), EC 1.7.2.2
   6 Ferricytochrome c + 2 H2O + Ammonium <=> 6 Ferrocytochrome C + 8 H+ + Nitrite  (cytosol)
   Genes: HMPREF9465_RS00215

18. Dimethyl sulfoxide reductase (Demethylmenaquinol 8) (DMSOR2), EC 1.8.5.3
   2-Demethylmenaquinol 8 + Dimethyl sulfoxide => 2-Demethylmenaquinone 8 + Dimethyl sulfide + H2O  (cytosol)
   Genes: unknown gene and (HMPREF9465_RS05040 or HMPREF9465_RS11300 or HMPREF9465_RS06150 or HMPREF9465_RS06960) and (HMPREF9465_RS11305 or HMPREF9465_RS10280 or HMPREF9465_RS06145)

19. Hydrogenase (Demethylmenaquinone-8: 2 protons) (HYD3), EC 1.12.99.6
   2-Demethylmenaquinone 8 + Hydrogen => 2-Demethylmenaquinol 8  (cytosol)
   Genes: HMPREF9465_RS10565 and HMPREF9465_RS10560

20. Dimethyl sulfoxide reductase (2-demethylmenaquinone), periplasmatic (DMSORdmqpp)
   2-Demethylmenaquinol 8 [cytosol] + Dimethyl sulfoxide [periplasm] => 2-Demethylmenaquinone 8 [cytosol] + Dimethyl sulfide [periplasm] + H2O [periplasm]

21. Trimethylamine N-oxide reductase (demethylmenaquinol 8) (TMAOR2), EC 1.6.6.9
   2-Demethylmenaquinol 8 + H+ + Trimethylamine N-oxide => 2-Demethylmenaquinone 8 + H2O + trimethylamine  (cytosol)
   Genes: (HMPREF9465_RS10280 or HMPREF9465_RS11305 or HMPREF9465_RS06145) and unknown gene and (HMPREF9465_RS06150 or HMPREF9465_RS06960 or HMPREF9465_RS11300 or HMPREF9465_RS05040)